One subsystem of Lactobacillus ruminis S23 (Tjmoutinho/Lactobacillus), a genome-scale metabolic model of Ligilactobacillus ruminis S23: 80 reactions and 76 genes.
The model file names no subsystems; reactions are grouped by the subsystem or pathway that their identifiers have in BiGG, VMH, KEGG or MetaCyc, so a group may be only a fragment of its pathway.

- H2O [cytosol] + ATP [cytosol] + L-methionine R-oxide [extracellular] → ADP [cytosol] + Phosphate [cytosol] + H+ [cytosol] + L-methionine R-oxide [cytosol]. L-methionine R-oxide transport via ABC system, encoded by (1402207_._4_._peg_._648 or 1402207_._4_._peg_._956) and (1402207_._4_._peg_._650 or 1402207_._4_._peg_._955).
- H2O [cytosol] + ATP [cytosol] + Pb [cytosol] → ADP [cytosol] + Phosphate [cytosol] + H+ [cytosol] + Pb [extracellular]. Lead (Pb+2) ABC transporter, encoded by 1402207_._4_._peg_._1169 or 1402207_._4_._peg_._387 or 1402207_._4_._peg_._713 or 1402207_._4_._peg_._987.
- Glycine [extracellular] + H+ [extracellular] ⇌ Glycine [cytosol] + H+ [cytosol]. glycine transport in/out via proton symport (EC 2.A.3.1.-), encoded by 1402207_._4_._peg_._1083 or 1402207_._4_._peg_._1519 or 1402207_._4_._peg_._249 or 1402207_._4_._peg_._461.
- H2O [cytosol] + ATP [cytosol] + L-alanylglycine [extracellular] → ADP [cytosol] + Phosphate [cytosol] + H+ [cytosol] + L-alanylglycine [cytosol]. oligopeptide-transporting ATPase (EC 3.6.3.23, 3.A.1.5.-), encoded by (1402207_._4_._peg_._1934 or 1402207_._4_._peg_._89) or (1402207_._4_._peg_._1936 or 1402207_._4_._peg_._87) or (1402207_._4_._peg_._1935 or 1402207_._4_._peg_._90) or (1402207_._4_._peg_._1029 or 1402207_._4_._peg_._1095 or 1402207_._4_._peg_._118 or 1402207_._4_._peg_._1618 or 1402207_._4_._peg_._1938 or 1402207_._4_._peg_._202 or 1402207_._4_._peg_._66 or 1402207_._4_._peg_._664 or 1402207_._4_._peg_._86).
- H2O [cytosol] + ATP [cytosol] + ala-L-Thr-L [extracellular] → ADP [cytosol] + Phosphate [cytosol] + H+ [cytosol] + ala-L-Thr-L [cytosol]. Dipeptide transport via ABC system (ala-thr) (EC 3.A.1.5.-), encoded by (1402207_._4_._peg_._1934 or 1402207_._4_._peg_._89) or (1402207_._4_._peg_._1936 or 1402207_._4_._peg_._87) or (1402207_._4_._peg_._1935 or 1402207_._4_._peg_._90) or (1402207_._4_._peg_._1029 or 1402207_._4_._peg_._1095 or 1402207_._4_._peg_._118 or 1402207_._4_._peg_._1618 or 1402207_._4_._peg_._1938 or 1402207_._4_._peg_._202 or 1402207_._4_._peg_._66 or 1402207_._4_._peg_._664 or 1402207_._4_._peg_._86).
- H2O [cytosol] + ATP [cytosol] + ala-L-glu-L [extracellular] → ADP [cytosol] + Phosphate [cytosol] + H+ [cytosol] + ala-L-glu-L [cytosol]. Dipeptide transport via ABC system (ala-glu) (EC 3.A.1.5.-), encoded by (1402207_._4_._peg_._1934 or 1402207_._4_._peg_._89) or (1402207_._4_._peg_._1936 or 1402207_._4_._peg_._87) or (1402207_._4_._peg_._1935 or 1402207_._4_._peg_._90) or (1402207_._4_._peg_._1029 or 1402207_._4_._peg_._1095 or 1402207_._4_._peg_._118 or 1402207_._4_._peg_._1618 or 1402207_._4_._peg_._1938 or 1402207_._4_._peg_._202 or 1402207_._4_._peg_._66 or 1402207_._4_._peg_._664 or 1402207_._4_._peg_._86).
- Phosphoenolpyruvate [cytosol] + Salicin [extracellular] ⇌ Pyruvate [cytosol] + Salicin-6P [cytosol]. salicin transport via PEP:Pyr PTS, encoded by (1402207_._4_._peg_._1488 or 1402207_._4_._peg_._491) and (1402207_._4_._peg_._1488 or 1402207_._4_._peg_._491) and (1402207_._4_._peg_._1488 or 1402207_._4_._peg_._491) and 1402207_._4_._peg_._1808.
- Phosphoenolpyruvate [cytosol] + GLUM [extracellular] ⇌ Pyruvate [cytosol] + D-Glucosamine phosphate [cytosol]. D-glucosamine transport via PEP:Pyr PTS, encoded by 1402207_._4_._peg_._1808.
- Phosphoenolpyruvate [cytosol] + D-Fructose [extracellular] ⇌ Pyruvate [cytosol] + D-fructose-1-phosphate [cytosol]. D-fructose transport via PEP:Pyr PTS, encoded by (1402207_._4_._peg_._1491 or 1402207_._4_._peg_._1783 or 1402207_._4_._peg_._1802) and (1402207_._4_._peg_._1491 or 1402207_._4_._peg_._1783 or 1402207_._4_._peg_._1802) and (1402207_._4_._peg_._1491 or 1402207_._4_._peg_._1783 or 1402207_._4_._peg_._1802) and 1402207_._4_._peg_._1808.
- Phosphoenolpyruvate [cytosol] + D-Mannitol [extracellular] ⇌ Pyruvate [cytosol] + D-mannitol-1-phosphate [cytosol]. mannitol transport via PEP:Pyr PTS, encoded by 1402207_._4_._peg_._1808.
- Phosphoenolpyruvate [cytosol] + Maltose [extracellular] ⇌ Pyruvate [cytosol] + maltose-6-phosphate [cytosol]. maltose transport via PEP:Pyr PTS, encoded by 1402207_._4_._peg_._1487 and 1402207_._4_._peg_._1487 and 1402207_._4_._peg_._1808.
- Phosphoenolpyruvate [cytosol] + Sucrose [extracellular] ⇌ Pyruvate [cytosol] + 6-Phosphosucrose [cytosol]. sucrose transport via PEP:Pyr PTS, encoded by 1402207_._4_._peg_._1808 and 1402207_._4_._peg_._485 and 1402207_._4_._peg_._485.
- Phosphoenolpyruvate [cytosol] + Dulcose [extracellular] ⇌ Pyruvate [cytosol] + Galactitol 1-phosphate [cytosol]. Galactitol transport via PEP:Pyr PTS, encoded by 1402207_._4_._peg_._1808.
- Phosphoenolpyruvate [cytosol] + N-Acetyl-D-glucosamine [extracellular] ⇌ Pyruvate [cytosol] + N-Acetyl-D-glucosamine 6-phosphate [cytosol]. N-Acetyl-D-glucosamine transport via PEP:Pyr PTS, encoded by 1402207_._4_._peg_._1808.
- Phosphoenolpyruvate [cytosol] + Ursin [extracellular] ⇌ Pyruvate [cytosol] + Arbutin-6P [cytosol]. arbutin transport via PEP:Pyr PTS, encoded by (1402207_._4_._peg_._1488 or 1402207_._4_._peg_._491) and (1402207_._4_._peg_._1488 or 1402207_._4_._peg_._491) and (1402207_._4_._peg_._1488 or 1402207_._4_._peg_._491) and 1402207_._4_._peg_._1808.
- Phosphoenolpyruvate [cytosol] + Sorbitol [extracellular] ⇌ Pyruvate [cytosol] + Sorbitol 6-phosphate [cytosol]. D-sorbitol transport via PEP:Pyr PTS, encoded by 1402207_._4_._peg_._1808 and 1402207_._4_._peg_._879.
- Phosphoenolpyruvate [cytosol] + D-Mannose [extracellular] ⇌ Pyruvate [cytosol] + D-mannose-6-phosphate [cytosol]. D-mannose transport via PEP:Pyr PTS, encoded by 1402207_._4_._peg_._2150 or ((1402207_._4_._peg_._205 or 1402207_._4_._peg_._206 or 1402207_._4_._peg_._207 or 1402207_._4_._peg_._893) and (1402207_._4_._peg_._206 or 1402207_._4_._peg_._207) and 1402207_._4_._peg_._1808 and 1402207_._4_._peg_._208).
- D-Glucose [extracellular] + Phosphoenolpyruvate [cytosol] ⇌ Pyruvate [cytosol] + D-glucose-6-phosphate [cytosol]. D-glucose transport via PEP:Pyr PTS, encoded by 1402207_._4_._peg_._1808 or (1402207_._4_._peg_._1487 and 1402207_._4_._peg_._1487).
- Phosphoenolpyruvate [cytosol] + TRHL [extracellular] ⇌ Pyruvate [cytosol] + Trehalose 6-phosphate [cytosol]. trehalose transport via PEP:Pyr PTS, encoded by 1402207_._4_._peg_._1808.
- Phosphoenolpyruvate [cytosol] + CELB [extracellular] ⇌ Pyruvate [cytosol] + cellobiose 6-phoshate [cytosol]. cellobiose transport via PEP:Pyr PTS, encoded by ((1402207_._4_._peg_._1189 or 1402207_._4_._peg_._994) and (1402207_._4_._peg_._938 or 1402207_._4_._peg_._992)) or (1402207_._4_._peg_._1190 or 1402207_._4_._peg_._993).
- H2O [cytosol] + ATP [cytosol] + Cd2+ [cytosol] → ADP [cytosol] + Phosphate [cytosol] + H+ [cytosol] + Cd2+ [extracellular]. Cadmium-translocating P-type ATPase (EC 3.6.3.3, 3.6.3.46, 3.A.3.-.-), encoded by 1402207_._4_._peg_._1169 or 1402207_._4_._peg_._387 or 1402207_._4_._peg_._713 or 1402207_._4_._peg_._987.
- H2O [cytosol] + ATP [cytosol] + Glycerol-3-phosphate [extracellular] → ADP [cytosol] + Phosphate [cytosol] + H+ [cytosol] + Glycerol-3-phosphate [cytosol]. ATP phosphohydrolase (glycerol-3-phosphate-importing) (EC 3.6.3.20, 7.6.2.j), encoded by 1402207_._4_._peg_._1114 or 1402207_._4_._peg_._1113.
- H2O [cytosol] → H2O [extracellular]. H2Ot5, no gene assigned.
- H2O [cytosol] + ATP [cytosol] + Cys-Gly [extracellular] → ADP [cytosol] + Phosphate [cytosol] + H+ [cytosol] + Cys-Gly [cytosol]. oligopeptide-transporting ATPase (EC 3.6.3.23, 3.A.1.5.-), encoded by (1402207_._4_._peg_._1934 or 1402207_._4_._peg_._89) or (1402207_._4_._peg_._1936 or 1402207_._4_._peg_._87) or (1402207_._4_._peg_._1935 or 1402207_._4_._peg_._90) or (1402207_._4_._peg_._1029 or 1402207_._4_._peg_._1095 or 1402207_._4_._peg_._118 or 1402207_._4_._peg_._1618 or 1402207_._4_._peg_._1938 or 1402207_._4_._peg_._202 or 1402207_._4_._peg_._66 or 1402207_._4_._peg_._664 or 1402207_._4_._peg_._86).
- NH3 [extracellular] ⇌ NH3 [cytosol]. Ammonia transport via diffusion, encoded by 1402207_._4_._peg_._513.
- H2O [cytosol] + ATP [cytosol] + Fe2+ [extracellular] → ADP [cytosol] + Phosphate [cytosol] + H+ [cytosol] + Fe2+ [cytosol]. iron (II) transport via ABC system, encoded by 1402207_._4_._peg_._517.
- H2O [cytosol] + ATP [cytosol] + Gly-Met [extracellular] → ADP [cytosol] + Phosphate [cytosol] + H+ [cytosol] + Gly-Met [cytosol]. oligopeptide-transporting ATPase (EC 3.6.3.23, 3.A.1.5.-), encoded by (1402207_._4_._peg_._1934 or 1402207_._4_._peg_._89) or (1402207_._4_._peg_._1936 or 1402207_._4_._peg_._87) or (1402207_._4_._peg_._1935 or 1402207_._4_._peg_._90) or (1402207_._4_._peg_._1029 or 1402207_._4_._peg_._1095 or 1402207_._4_._peg_._118 or 1402207_._4_._peg_._1618 or 1402207_._4_._peg_._1938 or 1402207_._4_._peg_._202 or 1402207_._4_._peg_._66 or 1402207_._4_._peg_._664 or 1402207_._4_._peg_._86).
- H2O [cytosol] + ATP [cytosol] + Phosphate [extracellular] ⇌ ADP [cytosol] + 2 Phosphate [cytosol] + H+ [cytosol]. phosphate-transporting ATPase (EC 3.6.3.27, 3.A.1.7.-, 7.3.2.1), encoded by (1402207_._4_._peg_._1638 or 1402207_._4_._peg_._1882 or 1402207_._4_._peg_._638) and (1402207_._4_._peg_._1883 or 1402207_._4_._peg_._639) and (1402207_._4_._peg_._1884 or 1402207_._4_._peg_._640 or 1402207_._4_._peg_._729) and (1402207_._4_._peg_._1885 or 1402207_._4_._peg_._1886 or 1402207_._4_._peg_._727 or 1402207_._4_._peg_._728).
- H2O [cytosol] + ATP [cytosol] + L-Methionine [extracellular] → ADP [cytosol] + Phosphate [cytosol] + L-Methionine [cytosol] + H+ [cytosol]. nonpolar-amino-acid-transporting ATPase (EC 3.6.3.22), encoded by (1402207_._4_._peg_._648 or 1402207_._4_._peg_._956) and (1402207_._4_._peg_._650 or 1402207_._4_._peg_._955).
- H2O [cytosol] + ATP [cytosol] + Zn2+ [extracellular] → ADP [cytosol] + Phosphate [cytosol] + Zn2+ [cytosol] + H+ [cytosol]. zinc transport via ABC system (EC 3.A.1.15.-, 7.2.2.s), encoded by 1402207_._4_._peg_._2114.
- H2O [cytosol] + ATP [cytosol] + ala-L-asp-L [extracellular] → ADP [cytosol] + Phosphate [cytosol] + H+ [cytosol] + ala-L-asp-L [cytosol]. oligopeptide-transporting ATPase (EC 3.6.3.23, 3.A.1.5.-), encoded by (1402207_._4_._peg_._1934 or 1402207_._4_._peg_._89) or (1402207_._4_._peg_._1936 or 1402207_._4_._peg_._87) or (1402207_._4_._peg_._1935 or 1402207_._4_._peg_._90) or (1402207_._4_._peg_._1029 or 1402207_._4_._peg_._1095 or 1402207_._4_._peg_._118 or 1402207_._4_._peg_._1618 or 1402207_._4_._peg_._1938 or 1402207_._4_._peg_._202 or 1402207_._4_._peg_._66 or 1402207_._4_._peg_._664 or 1402207_._4_._peg_._86).
- H2O [cytosol] + ATP [cytosol] + Gly-Phe [extracellular] → ADP [cytosol] + Phosphate [cytosol] + H+ [cytosol] + Gly-Phe [cytosol]. Gly-Phe ABC transporters (EC 3.A.1.5.-), encoded by (1402207_._4_._peg_._1934 or 1402207_._4_._peg_._89) or (1402207_._4_._peg_._1936 or 1402207_._4_._peg_._87) or (1402207_._4_._peg_._1935 or 1402207_._4_._peg_._90) or (1402207_._4_._peg_._1029 or 1402207_._4_._peg_._1095 or 1402207_._4_._peg_._118 or 1402207_._4_._peg_._1618 or 1402207_._4_._peg_._1938 or 1402207_._4_._peg_._202 or 1402207_._4_._peg_._66 or 1402207_._4_._peg_._664 or 1402207_._4_._peg_._86).
- H+ [extracellular] + D-Serine [extracellular] ⇌ H+ [cytosol] + D-Serine [cytosol]. D-serine transport via proton symport (EC 2.A.3.1.-), encoded by 1402207_._4_._peg_._1083 or 1402207_._4_._peg_._1519 or 1402207_._4_._peg_._249 or 1402207_._4_._peg_._461.
- L-Serine [extracellular] + H+ [extracellular] ⇌ L-Serine [cytosol] + H+ [cytosol]. SERt2 (EC 2.A.42.-.-), encoded by 1402207_._4_._peg_._1083 or 1402207_._4_._peg_._1519 or 1402207_._4_._peg_._249 or 1402207_._4_._peg_._461.
- H2O [cytosol] + ATP [cytosol] + D-Methionine [extracellular] → ADP [cytosol] + Phosphate [cytosol] + H+ [cytosol] + D-Methionine [cytosol]. D-methionine transport via ABC system (EC 7.4.2.j), encoded by (1402207_._4_._peg_._648 or 1402207_._4_._peg_._956) and (1402207_._4_._peg_._650 or 1402207_._4_._peg_._955).
- H2O [cytosol] + ATP [cytosol] + Gly-Cys [extracellular] → ADP [cytosol] + Phosphate [cytosol] + H+ [cytosol] + Gly-Cys [cytosol]. Gly-Cys ABC transporters (EC 3.A.1.5.-), encoded by (1402207_._4_._peg_._1934 or 1402207_._4_._peg_._89) or (1402207_._4_._peg_._1936 or 1402207_._4_._peg_._87) or (1402207_._4_._peg_._1935 or 1402207_._4_._peg_._90) or (1402207_._4_._peg_._1029 or 1402207_._4_._peg_._1095 or 1402207_._4_._peg_._118 or 1402207_._4_._peg_._1618 or 1402207_._4_._peg_._1938 or 1402207_._4_._peg_._202 or 1402207_._4_._peg_._66 or 1402207_._4_._peg_._664 or 1402207_._4_._peg_._86).
- H+ [extracellular] + XAN [extracellular] ⇌ H+ [cytosol] + XAN [cytosol]. Xanthine ion-coupled transport (EC 2.A.40.-.-), encoded by 1402207_._4_._peg_._533.
- H2O [cytosol] + ATP [cytosol] + Gly-Gln [extracellular] → ADP [cytosol] + Phosphate [cytosol] + H+ [cytosol] + Gly-Gln [cytosol]. oligopeptide-transporting ATPase (EC 3.6.3.23, 3.A.1.5.-), encoded by (1402207_._4_._peg_._1934 or 1402207_._4_._peg_._89) or (1402207_._4_._peg_._1936 or 1402207_._4_._peg_._87) or (1402207_._4_._peg_._1935 or 1402207_._4_._peg_._90) or (1402207_._4_._peg_._1029 or 1402207_._4_._peg_._1095 or 1402207_._4_._peg_._118 or 1402207_._4_._peg_._1618 or 1402207_._4_._peg_._1938 or 1402207_._4_._peg_._202 or 1402207_._4_._peg_._66 or 1402207_._4_._peg_._664 or 1402207_._4_._peg_._86).
- H+ [extracellular] + Riboflavin [extracellular] ⇌ H+ [cytosol] + Riboflavin [cytosol]. riboflavin transport in via proton symport, encoded by 1402207_._4_._peg_._1575.
- H+ [extracellular] + D-Alanine [extracellular] ⇌ H+ [cytosol] + D-Alanine [cytosol]. D-alanine transport via proton symport (EC 2.A.3.1.-), encoded by (1402207_._4_._peg_._1083 or 1402207_._4_._peg_._1519 or 1402207_._4_._peg_._249 or 1402207_._4_._peg_._461) or (1402207_._4_._peg_._1083 or 1402207_._4_._peg_._1519 or 1402207_._4_._peg_._249 or 1402207_._4_._peg_._461).
- H2O [cytosol] + ATP [cytosol] + Mg [extracellular] → ADP [cytosol] + Phosphate [cytosol] + H+ [cytosol] + Mg [cytosol]. Mg2+-importing ATPase (EC 3.6.3.2, 7.2.2.m), no gene assigned.
- L-Lysine [extracellular] + H+ [extracellular] ⇌ L-Lysine [cytosol] + H+ [cytosol]. L-lysine reversible transport via proton symport, encoded by 1402207_._4_._peg_._130.
- H2O [cytosol] + ATP [cytosol] + Gly-Tyr [extracellular] → ADP [cytosol] + Phosphate [cytosol] + H+ [cytosol] + Gly-Tyr [cytosol]. Gly-Try ABC transporters (EC 3.A.1.5.-), encoded by (1402207_._4_._peg_._1934 or 1402207_._4_._peg_._89) or (1402207_._4_._peg_._1936 or 1402207_._4_._peg_._87) or (1402207_._4_._peg_._1935 or 1402207_._4_._peg_._90) or (1402207_._4_._peg_._1029 or 1402207_._4_._peg_._1095 or 1402207_._4_._peg_._118 or 1402207_._4_._peg_._1618 or 1402207_._4_._peg_._1938 or 1402207_._4_._peg_._202 or 1402207_._4_._peg_._66 or 1402207_._4_._peg_._664 or 1402207_._4_._peg_._86).
- H2O [cytosol] + ATP [cytosol] + fe3 [extracellular] → ADP [cytosol] + Phosphate [cytosol] + H+ [cytosol] + fe3 [cytosol]. ATP phosphohydrolase (ferric-ion-transporting) (EC 3.6.3.30, 7.2.2.e), no gene assigned.
- H+ [cytosol] + Na+ [extracellular] ⇌ H+ [extracellular] + Na+ [cytosol]. Proton sodium antiport, encoded by 1402207_._4_._peg_._422.
- Mn2+ [extracellular] + H+ [extracellular] → Mn2+ [cytosol] + H+ [cytosol]. manganese transport in via proton symport (EC 2.A.55.-.-), encoded by 1402207_._4_._peg_._2016.
- H2O [cytosol] + ATP [cytosol] + L-Methionine S-oxide [extracellular] → ADP [cytosol] + Phosphate [cytosol] + H+ [cytosol] + L-Methionine S-oxide [cytosol]. L-methionine S-oxide transport via ABC system, encoded by (1402207_._4_._peg_._648 or 1402207_._4_._peg_._956) and (1402207_._4_._peg_._650 or 1402207_._4_._peg_._955).
- H2O [cytosol] + ATP [cytosol] + Hg2+ [cytosol] → ADP [cytosol] + Phosphate [cytosol] + H+ [cytosol] + Hg2+ [extracellular]. Mercury (Hg+2) ABC transporter, encoded by 1402207_._4_._peg_._1169 or 1402207_._4_._peg_._387 or 1402207_._4_._peg_._713 or 1402207_._4_._peg_._987.
- H2O [cytosol] + ATP [cytosol] + Ala-Leu [extracellular] → ADP [cytosol] + Phosphate [cytosol] + H+ [cytosol] + Ala-Leu [cytosol]. oligopeptide-transporting ATPase (EC 3.6.3.23, 3.A.1.5.-), encoded by (1402207_._4_._peg_._1934 or 1402207_._4_._peg_._89) or (1402207_._4_._peg_._1936 or 1402207_._4_._peg_._87) or (1402207_._4_._peg_._1935 or 1402207_._4_._peg_._90) or (1402207_._4_._peg_._1029 or 1402207_._4_._peg_._1095 or 1402207_._4_._peg_._118 or 1402207_._4_._peg_._1618 or 1402207_._4_._peg_._1938 or 1402207_._4_._peg_._202 or 1402207_._4_._peg_._66 or 1402207_._4_._peg_._664 or 1402207_._4_._peg_._86).
- H2O [cytosol] + ATP [cytosol] + gly-asp-L [extracellular] → ADP [cytosol] + Phosphate [cytosol] + H+ [cytosol] + gly-asp-L [cytosol]. oligopeptide-transporting ATPase (EC 3.6.3.23), encoded by (1402207_._4_._peg_._1934 or 1402207_._4_._peg_._89) or (1402207_._4_._peg_._1936 or 1402207_._4_._peg_._87) or (1402207_._4_._peg_._1935 or 1402207_._4_._peg_._90) or (1402207_._4_._peg_._1029 or 1402207_._4_._peg_._1095 or 1402207_._4_._peg_._118 or 1402207_._4_._peg_._1618 or 1402207_._4_._peg_._1938 or 1402207_._4_._peg_._202 or 1402207_._4_._peg_._66 or 1402207_._4_._peg_._664 or 1402207_._4_._peg_._86).
- H+ [extracellular] + HYXN [extracellular] ⇌ H+ [cytosol] + HYXN [cytosol]. Hypoxanthine ion-coupled transport, encoded by 1402207_._4_._peg_._1053.
- H2O [cytosol] + ATP [cytosol] + gly-pro-L [extracellular] → ADP [cytosol] + Phosphate [cytosol] + H+ [cytosol] + gly-pro-L [cytosol]. Dipeptide transport via ABC system (gly-pro-L) (EC 3.A.1.5.-), encoded by (1402207_._4_._peg_._1934 or 1402207_._4_._peg_._89) or (1402207_._4_._peg_._1936 or 1402207_._4_._peg_._87) or (1402207_._4_._peg_._1935 or 1402207_._4_._peg_._90) or (1402207_._4_._peg_._1029 or 1402207_._4_._peg_._1095 or 1402207_._4_._peg_._118 or 1402207_._4_._peg_._1618 or 1402207_._4_._peg_._1938 or 1402207_._4_._peg_._202 or 1402207_._4_._peg_._66 or 1402207_._4_._peg_._664 or 1402207_._4_._peg_._86).
- H2O [cytosol] + ATP [cytosol] + Gly-Leu [extracellular] → ADP [cytosol] + Phosphate [cytosol] + H+ [cytosol] + Gly-Leu [cytosol]. Gly-Leu ABC transporters (EC 3.A.1.5.-), encoded by (1402207_._4_._peg_._1934 or 1402207_._4_._peg_._89) or (1402207_._4_._peg_._1936 or 1402207_._4_._peg_._87) or (1402207_._4_._peg_._1935 or 1402207_._4_._peg_._90) or (1402207_._4_._peg_._1029 or 1402207_._4_._peg_._1095 or 1402207_._4_._peg_._118 or 1402207_._4_._peg_._1618 or 1402207_._4_._peg_._1938 or 1402207_._4_._peg_._202 or 1402207_._4_._peg_._66 or 1402207_._4_._peg_._664 or 1402207_._4_._peg_._86).
- H2O [cytosol] + ATP [cytosol] + BIOT [extracellular] → ADP [cytosol] + Phosphate [cytosol] + H+ [cytosol] + BIOT [cytosol]. Biotin ABC transporter, encoded by 1402207_._4_._peg_._1325.
- O2 [extracellular] ⇌ O2 [cytosol]. O2 transport via diffusion, no gene assigned.
- H2O [cytosol] + ATP [cytosol] + gly-glu-L [extracellular] → ADP [cytosol] + Phosphate [cytosol] + H+ [cytosol] + gly-glu-L [cytosol]. Dipeptide transport via ABC system (gly-glu), encoded by (1402207_._4_._peg_._1934 or 1402207_._4_._peg_._89) or (1402207_._4_._peg_._1936 or 1402207_._4_._peg_._87) or (1402207_._4_._peg_._1935 or 1402207_._4_._peg_._90) or (1402207_._4_._peg_._1029 or 1402207_._4_._peg_._1095 or 1402207_._4_._peg_._118 or 1402207_._4_._peg_._1618 or 1402207_._4_._peg_._1938 or 1402207_._4_._peg_._202 or 1402207_._4_._peg_._66 or 1402207_._4_._peg_._664 or 1402207_._4_._peg_._86).
- H2O [cytosol] + ATP [cytosol] + Ala-Gln [extracellular] → ADP [cytosol] + Phosphate [cytosol] + H+ [cytosol] + Ala-Gln [cytosol]. oligopeptide-transporting ATPase (EC 3.6.3.23, 3.A.1.5.-), encoded by (1402207_._4_._peg_._1934 or 1402207_._4_._peg_._89) or (1402207_._4_._peg_._1936 or 1402207_._4_._peg_._87) or (1402207_._4_._peg_._1935 or 1402207_._4_._peg_._90) or (1402207_._4_._peg_._1029 or 1402207_._4_._peg_._1095 or 1402207_._4_._peg_._118 or 1402207_._4_._peg_._1618 or 1402207_._4_._peg_._1938 or 1402207_._4_._peg_._202 or 1402207_._4_._peg_._66 or 1402207_._4_._peg_._664 or 1402207_._4_._peg_._86).
- H2O [cytosol] + ATP [cytosol] + met-L-ala-L [extracellular] → ADP [cytosol] + Phosphate [cytosol] + H+ [cytosol] + met-L-ala-L [cytosol]. Dipeptide transport via ABC system (met-ala) (EC 3.A.1.5.-), encoded by (1402207_._4_._peg_._1934 or 1402207_._4_._peg_._89) or (1402207_._4_._peg_._1936 or 1402207_._4_._peg_._87) or (1402207_._4_._peg_._1935 or 1402207_._4_._peg_._90) or (1402207_._4_._peg_._1029 or 1402207_._4_._peg_._1095 or 1402207_._4_._peg_._118 or 1402207_._4_._peg_._1618 or 1402207_._4_._peg_._1938 or 1402207_._4_._peg_._202 or 1402207_._4_._peg_._66 or 1402207_._4_._peg_._664 or 1402207_._4_._peg_._86).
- H2O [cytosol] + ATP [cytosol] + gly-asn-L [extracellular] → ADP [cytosol] + Phosphate [cytosol] + H+ [cytosol] + gly-asn-L [cytosol]. Dipeptide transport via ABC system (gly-asn) (EC 3.A.1.5.-), encoded by (1402207_._4_._peg_._1934 or 1402207_._4_._peg_._89) or (1402207_._4_._peg_._1936 or 1402207_._4_._peg_._87) or (1402207_._4_._peg_._1935 or 1402207_._4_._peg_._90) or (1402207_._4_._peg_._1029 or 1402207_._4_._peg_._1095 or 1402207_._4_._peg_._118 or 1402207_._4_._peg_._1618 or 1402207_._4_._peg_._1938 or 1402207_._4_._peg_._202 or 1402207_._4_._peg_._66 or 1402207_._4_._peg_._664 or 1402207_._4_._peg_._86).
- K+ [extracellular] ⇌ K+ [cytosol]. Potassium uptake (EC 1.A.1.-.-), encoded by 1402207_._4_._peg_._1272.
- H2O [cytosol] + ATP [cytosol] + Ala-His [extracellular] → ADP [cytosol] + Phosphate [cytosol] + H+ [cytosol] + Ala-His [cytosol]. oligopeptide-transporting ATPase (EC 3.6.3.23, 3.A.1.5.-), encoded by (1402207_._4_._peg_._1934 or 1402207_._4_._peg_._89) or (1402207_._4_._peg_._1936 or 1402207_._4_._peg_._87) or (1402207_._4_._peg_._1935 or 1402207_._4_._peg_._90) or (1402207_._4_._peg_._1029 or 1402207_._4_._peg_._1095 or 1402207_._4_._peg_._118 or 1402207_._4_._peg_._1618 or 1402207_._4_._peg_._1938 or 1402207_._4_._peg_._202 or 1402207_._4_._peg_._66 or 1402207_._4_._peg_._664 or 1402207_._4_._peg_._86).
- H2O [cytosol] + ATP [cytosol] + Thiamin [extracellular] → ADP [cytosol] + Phosphate [cytosol] + H+ [cytosol] + Thiamin [cytosol]. thiamine transport via ABC system (EC 7.6.2.p), encoded by (1402207_._4_._peg_._1024 or 1402207_._4_._peg_._1628) and 1402207_._4_._peg_._1627.
- CO2 [extracellular] ⇌ CO2 [cytosol]. CO2 transporter via diffusion, no gene assigned.
- H+ [extracellular] + ocdca [extracellular] → H+ [cytosol] + ocdca [cytosol]. Octadecanoate transport via proton symport, no gene assigned.
- H+ [extracellular] + Folate [extracellular] → H+ [cytosol] + Folate [cytosol]. folate transport via proton simport, no gene assigned.
- Ca2+ [extracellular] + H+ [cytosol] → Ca2+ [cytosol] + H+ [extracellular]. calcium transport in/out via proton antiporter (EC 2.A.19.-.-), no gene assigned.
- NAD [cytosol] + 2.8 H+ [extracellular] + 2-Demethylmenaquinol 8 [cytosol] → NADH [cytosol] + 3.8 H+ [cytosol] + 2-Demethylmenaquinone 8 [cytosol]. NADH dehydrogenase (demethylmenaquinone-8 & 2.8 protons) (EC 1.6.5.3), no gene assigned.
- H2O [cytosol] + ATP [cytosol] + L-Isoleucine [extracellular] → ADP [cytosol] + Phosphate [cytosol] + H+ [cytosol] + L-Isoleucine [cytosol]. nonpolar-amino-acid-transporting ATPase (EC 3.6.3.22), no gene assigned.
- Sulfate [extracellular] + H+ [extracellular] → Sulfate [cytosol] + H+ [cytosol]. sulfate transport in via proton symport (EC 2.A.53.-.-), no gene assigned.
- H2O [cytosol] + ATP [cytosol] + Spermidine [extracellular] → ADP [cytosol] + Phosphate [cytosol] + H+ [cytosol] + Spermidine [cytosol]. spermidine transport via ABC system (EC 3.6.3.31), no gene assigned.
- H2O [cytosol] + ATP [cytosol] + L-Valine [extracellular] → ADP [cytosol] + Phosphate [cytosol] + H+ [cytosol] + L-Valine [cytosol]. nonpolar-amino-acid-transporting ATPase (EC 3.6.3.22), no gene assigned.
- Menaquinone 7 [extracellular] → Menaquinone 7 [cytosol]. Menaquinone transport, no gene assigned.
- Cl- [extracellular] → Cl- [cytosol]. chlorideion transport out via diffusion, no gene assigned.
- PAN [extracellular] + Na+ [extracellular] → PAN [cytosol] + Na+ [cytosol]. Pantothenate sodium symporter, no gene assigned.
- Lanosterol [extracellular] → Lanosterol [cytosol]. ATP-dependent permease AUS1, no gene assigned.
- H2O [cytosol] + ATP [cytosol] + Heme [extracellular] → ADP [cytosol] + Phosphate [cytosol] + Heme [cytosol] + H+ [cytosol]. Heme transport via ABC system, no gene assigned.
- L-Tryptophan [extracellular] + H+ [extracellular] → L-Tryptophan [cytosol] + H+ [cytosol]. L-tryptophan transport in via proton symport (EC 2.A.3.1.-), no gene assigned.
- Co2+ [extracellular] → Co2+ [cytosol]. cobalt transport in/out via permease (no H+), no gene assigned.
- H2O [cytosol] + ATP [cytosol] + Cu2+ [extracellular] → ADP [cytosol] + Phosphate [cytosol] + Cu2+ [cytosol] + H+ [cytosol]. Copper transport via ABC system, encoded by 1402207_._4_._peg_._1169 or 1402207_._4_._peg_._387 or 1402207_._4_._peg_._713 or 1402207_._4_._peg_._987.
- H2O [cytosol] + ATP [cytosol] + Cu2+ [cytosol] → ADP [cytosol] + Phosphate [cytosol] + Cu2+ [extracellular] + H+ [cytosol]. Copper-transporting ATPase (EC 3.6.3.-, 3.6.3.4, 3.A.3.-.-), encoded by 1402207_._4_._peg_._1169 or 1402207_._4_._peg_._387 or 1402207_._4_._peg_._713 or 1402207_._4_._peg_._987.

Subsystem: Transport